Glycine, serine and threonine metabolism in Saccharomyces cerevisiae S288C
Subsystem of Model Exported from COBRA Toolbox (hongzhonglu/yeast_GEM_multi_omics_analysis), a genome-scale metabolic model of Saccharomyces cerevisiae S288C. It holds 23 reactions and 20 genes.

1. aspartate kinase (r_0215)
   ATP + L-aspartate → 4-phospho-L-aspartate + ADP  (cytoplasm)
   Genes: HOM3 [YER052C]

2. aspartate-semialdehyde dehydrogenase (r_0219)
   4-phospho-L-aspartate + H+ + NADPH → L-aspartate 4-semialdehyde + NADP(+) + phosphate  (cytoplasm)
   Genes: HOM2 [YDR158W]

3. homoserine dehydrogenase (NADH) (r_0546)
   H+ + L-aspartate 4-semialdehyde + NADH → L-homoserine + NAD  (cytoplasm)
   Genes: HOM6 [YJR139C]

4. homoserine kinase (r_0548)
   ATP + L-homoserine → ADP + H+ + O-phospho-L-homoserine  (cytoplasm)
   Genes: THR1 [YHR025W]

5. threonine synthase (r_1041)
   H2O + O-phospho-L-homoserine → L-threonine + phosphate  (cytoplasm)
   Genes: THR4 [YCR053W]

6. threonine aldolase (r_1040)
   L-threonine → acetaldehyde + L-glycine  (cytoplasm)
   Genes: GLY1 [YEL046C]

7. glycine hydroxymethyltransferase (r_0502)
   L-serine + THF ⇌ 5,10-methylenetetrahydrofolate + H2O + L-glycine  (cytoplasm)
   Genes: SHM2 [YLR058C]
   Note: alternative MetaNetX ID MNXR124474 (PR #220)

8. L-allo-threonine dehydrogenase (r_0676)
   L-allothreonine + NADP(+) ⇌ H+ + L-2-amino-3-oxobutanoate + NADPH  (cytoplasm)
   Genes: ORA1 [YMR226C]

9. glycine C-acetyltransferase (r_0500)
   CoA + L-2-amino-3-oxobutanoate → acetyl-CoA + L-glycine  (cytoplasm)

10. L-2-amino-3-oxobutanoate decarboxylation (spontaneous) (r_1872)
   H+ + L-2-amino-3-oxobutanoate → aminoacetone + CO2  (cytoplasm)

11. Aminoacetone:oxygen oxidoreductase(deaminating)(flavin-containing) (r_0200)
   aminoacetone + H2O + oxygen → ammonium + hydrogen peroxide + methylglyoxal  (cytoplasm)

12. L-serine dehydrogenase (r_0690)
   L-serine + NADP(+) → H+ + L-alpha-formylglycine + NADPH  (cytoplasm)
   Genes: ORA1 [YMR226C]

13. glycine hydroxymethyltransferase (r_0503)
   L-serine + THF ⇌ 5,10-methylenetetrahydrofolate + H2O + L-glycine  (cytoplasm)
   Genes: SHM1 [YBR263W]
   Note: alternative MetaNetX ID MNXR124474 (PR #220)

14. glycine cleavage system (r_0501)
   L-glycine + NAD + THF → 5,10-methylenetetrahydrofolate + ammonium + CO2 + NADH  (cytoplasm)
   Genes: GCV3 [YAL044C] and GCV1 [YDR019C] and LPD1 [YFL018C] and GCV2 [YMR189W]

15. glycine-cleavage complex (lipoamide) (r_0505)
   dihydrolipoamide + NAD → H+ + lipoamide + NADH  (cytoplasm)
   Genes: (GCV3 [YAL044C] and GCV1 [YDR019C] and LPD1 [YFL018C] and GCV2 [YMR189W]) or (KGD2 [YDR148C] and LPD1 [YFL018C] and KGD1 [YIL125W])

16. L-allo-threonine aldolase (r_0675)
   L-allothreonine → acetaldehyde + L-glycine  (cytoplasm)
   Genes: GLY1 [YEL046C]

17. phosphoglycerate dehydrogenase (r_0891)
   3-phosphonato-D-glycerate(3-) + NAD → 3-phospho-hydroxypyruvate + H+ + NADH  (cytoplasm)
   Genes: SER3 [YER081W] or SER33 [YIL074C]

18. phosphoserine transaminase (r_0918)
   3-phospho-hydroxypyruvate + L-glutamate → 2-oxoglutarate + 3-phospho-serine  (cytoplasm)
   Genes: SER1 [YOR184W]

19. phosphoglycerate dehydrogenase (r_4570)
   NAD + 2-hydroxyglutarate ⇌ 2-oxoglutarate + H+ + NADH  (cytoplasm)
   Genes: SER33 [YIL074C] or SER3 [YER081W]
   Note: metabolites observed in metabolomics data (PR #156)

20. phosphoserine phosphatase (L-serine) (r_0917)
   3-phospho-serine + H2O → L-serine + phosphate  (cytoplasm)
   Genes: SER2 [YGR208W]

21. cystathionine beta-synthase (r_0309)
   L-homocysteine + L-serine → H2O + L-cystathionine  (cytoplasm)
   Genes: CYS4 [YGR155W]

22. acid phosphatase / phosphotransferase (r_4344)
   H2O + O-phospho-L-threonine → L-threonine + phosphate  (cytoplasm)

23. D-O-Phosphoserine phosphohydrolase (r_4407)
   H2O + O-phosphonatooxy-D-serine(2-) ⇌ phosphate + D-Serine  (cytoplasm)